Nostoc-punctiforme (paromita98/RECONSTRUCTION-OF-GENOME-SCALE-METABOLIC-MODEL): Exchange and demand reactions
Organism: Nostoc punctiforme
164 reactions.

Boundary reactions, extracellular space, leaves the system: Phosphate; L-Glutamate; D-Glucose; Heme; Mn2+; Zn2+; L-Lysine; L-Aspartate; Sulfate; L-Arginine; L-Glutamine; Ornithine; Urea; Choline; D-Ribose; L-Leucine; Galactose; Putrescine; L-Histidine; L-Proline; Co2+; Xylose; L-Valine; L-Threonine; Maltose; Nitrate; Taurine; L-Arabinose; Ni2+; Spermidine; H2S2O3; L-Isoleucine; Carnitine; BET; Ferrichrome; crotonobetaine; fe3; H+; Cytidine; Guanosine; L-Malate; Na+; L-Methionine; L-Cysteine; Inosine; Adenosine; NH3; Pyruvate; Acetate; Arsenite; Ca2+; Cd2+; Cu2+; Fe2+; Formate; D-Fructose; Fumarate; GLUM; L-Inositol; K+; LACT; Amylotriose; D-Mannose; Molybdate; Nitrite; Propionate; Puromycin; L-Rhamnose; Succinate; D-Galacturonate; Xanthosine; L-Fucose; L-Alanine; L-Asparagine; Cl-; Cyanate; Deoxyguanosine; Decanoate; ddca; Myristic acid; tetradecenoate; Palmitate; hexadecenoate; ocdca; octadecenoate; Hexanoate; octanoate; Hg2+; Maltotetraose; Mg; TRHL; Thiamin; Sucrose; Pb; 4-Hydroxyphenylacetate; D-Arabinose; CoA; Maltoheptaose; Glycine; L-Serine; Maltodextrin; Benzoate; Glycerol; Xylitol; D-Mannitol; CELB; NADP; mql7; Menaquinone 7; methymenaquinol 7; methylmenaquinone 7; GABA; Stachyose; Oxalate; Deoxycholate; beta-Lactose; Lacto-N-biose; starch (n=27, 3xalpha1-6, 23xalpha1-4)-e0; H2O; Maltotridecaose-e0; Maltoundecaose-e0; Maltooctaose-e0; Maltohexaose-e0; starch (n=19, 3xalpha1-6, 15xalpha1-4)-e0; Cholate; 3alpha,12alpha-Dihydroxy-7-oxo-5beta-cholanate; Ursocholate; (5beta,7alpha,12alpha)-7,12-dihydroxy-3-oxocholan-24-oate; (3beta,5beta,7alpha,12alpha)-3,7,12-trihydroxycholan-24-oate; Chenodiol; (3alpha,5beta)-3-hydroxy-7-oxocholan-24-oate; Ursodiol; Glycogen; CO2; O2; 5-Methylthio-D-ribose; (R)-1,2-Propanediol; 1,2-Propanediol; Acetaldehyde; HCN; DMSO; Methyl sulfide; Ethanol; Formaldehyde; D-Glyceraldehyde; H2O2; H2S; H2; indol; Nitrous oxide.
Boundary reactions, extracellular space, leaves the system: NO; Propanal; (CH3)3NO; MTTL; Methane; CO; Methanol; N2; hn; n-Butanol; Acetone; 1,3-Propanediol; Butyrate.
Boundary reactions, cytosol, leaves the system: p-Cresol.